AGORA2 Campylobacter jejuni subsp jejuni LMG 23210: Biotin metabolism
Organism: Campylobacter jejuni subsp jejuni LMG 23210
15 reactions and 6 genes.

1. 8-amino-7-oxononanoate synthase, EC 2.3.1.47
   L-alanine + H+ + Pimeloyl-CoA <-> 8-Amino-7-oxononanoate + CO2 + CoA  (cytosol)
   MetaNetX MNXR733

2. adenosylmethionine-8-amino-7-oxononanoate transaminase, EC 2.6.1.62
   8-Amino-7-oxononanoate + S-Adenosyl-L-methionine <-> S-Adenosyl-4-methylthio-2-oxobutanoate + 7,8-Diaminononanoate  (cytosol)
   Genes: 889237.3.992.peg
   MetaNetX MNXR700

3. dethiobiotin synthase, EC 6.3.3.3
   ATP + CO2 + 7,8-Diaminononanoate -> ADP + Dethiobiotin + 3 H+ + phosphate  (cytosol)
   Genes: 889237.3.993.peg
   MetaNetX MNXR1455

4. Biotin synthase, EC 2.8.1.6
   S-Adenosyl-L-methionine + Dethiobiotin + Sulfur -> Biotin + 5-Deoxyadenosine + H+ + L-methionine  (cytosol)
   Genes: 889237.3.630.peg
   MetaNetX MNXR81823

5. biotin-carboxyl-carrier-protein:carbon-dioxide ligase (ADP-forming)
   Holocarboxylase (biotin covalent bound to Lys residue of apoC) + ATP + Bicarbonate -> ADP + Carboxybiotin-carboxyl-carrier protein + H+ + phosphate  (cytosol)
   Genes: CJE95_RS06660 and unknown genes and CJE95_RS06665

6. Malonyl-CoA methyltransferase BioC, EC 2.1.1.197
   S-Adenosyl-L-methionine + Malonyl-CoA -> S-Adenosyl-L-homocysteine + Malonyl-CoA methyl ester  (cytosol)

7. Malonyl-CoA condensation catalyzed by FabH
   H+ + Malonyl-[acyl-carrier protein] + Malonyl-CoA methyl ester -> 3-ketoglutaryl-ACP methyl ester + CO2 + CoA  (cytosol)

8. 3-ketoacyl-ACP-reductase (FabG)
   3-ketoglutaryl-ACP methyl ester + H+ + NADPH -> 3-hydroxyglutaryl-ACP methyl ester + NADP+  (cytosol)

9. 3-hydroxyacyl-ACP-dehydratase (FabZ)
   3-hydroxyglutaryl-ACP methyl ester -> Enoylglutaryl-ACP methyl ester + H2O  (cytosol)

10. Enoyl-ACP-reductase (FabI)
   Enoylglutaryl-ACP methyl ester + H+ + NADPH -> Glutaryl-ACP methyl ester + NADP+  (cytosol)

11. Glutaryl-ACP condensation catalyzed by FabB or FabF
   Glutaryl-ACP methyl ester + H+ + Malonyl-[acyl-carrier protein] -> 3-ketopimeloyl-ACP methyl ester + acyl carrier protein + CO2  (cytosol)

12. 3-ketoacyl-ACP-reductase (FabG)
   3-ketopimeloyl-ACP methyl ester + H+ + NADPH -> 3-hydroxypimeloyl-ACP methyl ester + NADP+  (cytosol)

13. 3-hydroxyacyl-ACP-dehydratase (FabZ)
   3-hydroxypimeloyl-ACP methyl ester -> Enoylpimeloyl-ACP methyl ester + H2O  (cytosol)

14. Enoyl-ACP-reductase (FabI)
   Enoylpimeloyl-ACP methyl ester + H+ + NADPH -> NADP+ + Pimeloyl-ACP methyl ester  (cytosol)

15. Cleavage of ester from pimeloyl-ACP methyl ester (BioH), EC 3.1.1.85
   H2O + Pimeloyl-ACP methyl ester -> H+ + methanol + Pimeloyl-ACP  (cytosol)
   Genes: 889237.3.990_7.peg

Genes: 889237.3.992.peg, CJE95_RS06660, CJE95_RS06665, 889237.3.630.peg, 889237.3.993.peg, 889237.3.990_7.peg